AGORA2 Staphylococcus xylosus NJ: Starch and sucrose metabolism
Organism: Staphylococcus xylosus NJ
7 reactions and 6 genes.

reaction | equation | compartment | EC | gene rule | PMID
FFSD: beta-fructofuranosidase | H2O + Sucrose 6-phosphate -> D-Fructose + D-Glucose 6-phosphate | cytosol | 3.2.1.26 | g.31520.CDS.1114 | -
G16BPS: 3 phospho D glyceroyl phosphate alpha D glucose 1 phosphate 6 phosphotransferase | 3-Phospho-D-glyceroyl phosphate + D-Glucose 1-phosphate <-> 3-Phospho-D-glycerate + Alpha-D-Glucose 1,6-bisphosphate | cytosol | - | g.31520.CDS.2492 | -
MALT: Alpha-Glucosidase | H2O + Maltose -> 2 D-glucose | cytosol | 3.2.1.20 | g.31520.CDS.2142 | -
MALT6PH: maltose-6-phosphate hydrolase | H2O + Maltose 6-phosphate -> D-Glucose 6-phosphate + D-glucose | cytosol | 3.2.1.122 | - | -
MALTATr: maltose O-acetyltransferase | Acetyl-CoA + Maltose <-> Acetyl-maltose + CoA | cytosol | 2.3.1.79 | g.31520.CDS.1095 | -
TRE6PH: trehalose-6-phosphate hydrolase | H2O + alpha,alpha-Trehalose 6-phosphate -> D-Glucose 6-phosphate + D-glucose | cytosol | 3.2.1.93 | g.31520.CDS.1369 | -
TREH: Alpha, Alpha-Trehalase | H2O + Trehalose -> 2 D-glucose | cytosol | 3.2.1.28 | g.31520.CDS.1093 | -

Genes: g.31520.CDS.1114, g.31520.CDS.2492, g.31520.CDS.2142, g.31520.CDS.1095, g.31520.CDS.1369, g.31520.CDS.1093